AGORA2 Staphylococcus aureus M1311: Exchange/demand reaction
Organism: Staphylococcus aureus M1311
183 reactions and 113 genes.

1. Demand for ATP, Cytosolic (DM_atp_c_)
   ATP + Water -> ADP + proton + hydrogenphosphate  (cytosol)
   MetaNetX MNXR892

2. DNA replication (dreplication)
   -> DNA replication  (cytosol)
   Genes: U7O_RS14120 and unknown gene and U7O_RS04395 and U7O_RS06655 and U7O_RS12790 and U7O_RS11935 and U7O_RS14045 and U7O_RS10385 and U7O_RS13450 and U7O_RS11845 and U7O_RS14225 and U7O_RS12885 and U7O_RS06635 and U7O_RS06630 and U7O_RS12795 and U7O_RS06650 and U7O_RS13445 and unknown gene and U7O_RS04430 and U7O_RS12355 and U7O_RS12475 and U7O_RS10390 and (U7O_RS04850 or U7O_RS10610 or U7O_RS13695 or U7O_RS09575)

3. Protein biosynthesis (pbiosynthesis)
   -> Protein biosynthesis  (cytosol)
   Genes: U7O_RS10405 and U7O_RS14315 and U7O_RS14015 and U7O_RS04270 and U7O_RS14585 and U7O_RS08865 and U7O_RS08990 and U7O_RS15335 and U7O_RS08830 and U7O_RS13930 and U7O_RS06660 and U7O_RS12145 and unknown gene and U7O_RS11955 and U7O_RS14710 and U7O_RS11565 and U7O_RS11760 and U7O_RS17170 and U7O_RS10410 and U7O_RS11940 and U7O_RS17080 and U7O_RS11960 and U7O_RS14100 and (U7O_RS18035 or U7O_RS12530 or U7O_RS13540) and U7O_RS08885 and U7O_RS06585 and U7O_RS12975 and U7O_RS08875 and U7O_RS12065 and U7O_RS04855 and unknown gene and U7O_RS14590 and U7O_RS12025 and U7O_RS08915 and U7O_RS14085 and U7O_RS06615 and U7O_RS17085 and U7O_RS14170 and U7O_RS08840 and U7O_RS12150 and U7O_RS08900 and U7O_RS08870 and U7O_RS08920 and U7O_RS16770 and U7O_RS08855 and U7O_RS08925 and U7O_RS08890 and U7O_RS08910 and U7O_RS17115 and U7O_RS12360 and U7O_RS08945 and U7O_RS08995 and U7O_RS17160 and U7O_RS08880 and U7O_RS08850 and U7O_RS08825 and U7O_RS12205 and U7O_RS09460 and U7O_RS14210 and U7O_RS08950 and (U7O_RS04230 or U7O_RS0102730) and U7O_RS17110 and U7O_RS08845 and U7O_RS12410 and U7O_RS10415 and U7O_RS04365 and U7O_RS08905 and U7O_RS17120 and U7O_RS08835 and U7O_RS04845 and (U7O_RS13535 or U7O_RS08895) and U7O_RS08860 and unknown gene and U7O_RS12075 and U7O_RS08955 and U7O_RS08965 and U7O_RS11710

4. RNA transcription (rtranscription)
   -> RNA transcription  (cytosol)
   Genes: U7O_RS06665 and U7O_RS12960 and unknown gene and U7O_RS06555 and U7O_RS14090 and U7O_RS08960 and U7O_RS13965 and U7O_RS14125 and unknown gene and U7O_RS17100 and U7O_RS12480 and U7O_RS06560 and U7O_RS17095

Boundary reactions, cytosol, leaves the system: 4-Hydroxy-benzyl alcohol; 5-deoxyribose; 5-Methylthio-D-ribose; S-Adenosyl-4-methylthio-2-oxobutanoate; Hydroquinone; Sodium; Biotin; 5-Deoxyadenosine; teichuronic acid (GlcA + GalNac, 45 repeating unit).

Boundary reactions, cytosol, both ways: 4,5-dihydroxy-2,3-pentanedione; Produced biomass; Peptidoglycan polymer (n-1 subunits); Sulfur.

Boundary reactions, extracellular space, both ways: 2-Oxobutanoate; 4-Amino-5-hydroxymethyl-2-methylpyrimidine; 5-Aminosalicylic Acid (Mesalamine); 7-Aminoclonazepam; Acetate; N-Acetyl-5-Aminosalicylic Acid; Acetaldehyde; N-acetyl-D-glucosamine; N-Acetylisoniazid; N-acetylneuraminate; (R)-Acetoin; Adenine; Adenosine; Adenosylcobalamin; 2-Oxoglutarate; D-alanine; L-alanine; L-alanyl-L-aspartate; L-alanyl-L-glutamine; L-alanyl-L-glutamate; L-alanylglycine; L-alanyl-L-histidine; L-alanyl-L-leucine; L-alanyl-L-threonine; 7-Amino Nitrozepam; L-arabinose; Arbutin; L-arginine; Arsenobetaine; arsenite; arsenate; L-aspartate; Biotin; benzoate; Benzamide; calcium(2+); Cob(I)alamin; Cadmium; L-cysteinylglycine; Chloramphenicol; Choline; Choline sulfate; Citrate; Chloride; Carbon dioxide; Co2+; L-Carnitine; crotonobetaine; Cu2+; L-cysteine; Cytidine; Clonazepam; 2-deoxyadenosine; Deoxycytidine; Gemcitabine; 2,2-Difluorodeoxyuridine; Deoxyguanosine; Diacetyl; Deoxyinosine; 2-deoxy-D-ribose; Deoxyuridine; Ethanol; formaldehyde; Fe2+; Fe3+; Ferrichrome; Folate; Formate; D-Fructose; L-Fucose 1-phosphate; D-Glucose 6-phosphate; D-Galactose; galactitol; D-Glucosamine; gamma-butyrobetaine; D-glucose; D-gluconate; L-glutamine; L-glutamate; Glycine; Glycyl-L-asparagine; Glycyl-L-aspartate; glycine betaine; Glycerol; Glycerol 3-phosphate; Gly-Cys; Glycyl-L-glutamine; Glycyl-L-glutamate; Glycylleucine; Glycyl-L-methionine; Glycylphenylalanine; Glycylproline; Glycyl-L-tyrosine; proton; Water; Hydrogen sulfide; Hg2+; L-isoleucine; Inosine; Isoniazid; potassium; D-lactate; L-lactate; Lactose; L-leucine; L-lysine; L-malate; Maltose; Maltohexaose; maltotriose; D-Mannose; D-Mannose 6-phosphate; methanol; D-Methionine; L-methionine; L-methionyl-L-alanine; L-methionine-R-sulfoxide; L-Methionine Sulfoxide; magnesium; Mn2+; D-Mannitol; Menaquinone 7; Menaquinone 8; Sodium; Nicotinate; Nicotinamide; Nitrosochloramphenicol; Ammonium; nickel; Nitrite; Nitrate; Nitrazepam, Benzalin, Neozepam; O2; Ornithine; Lead; Protoheme; hydrogenphosphate; Pimelate; (R)-Pantothenate; Diphosphate; L-proline; Putrescine; R406; R788 (Fostamatinib); D-ribose; Riboflavin; Salicin; D-glucitol; D-serine; L-serine.

Boundary reactions, extracellular space, both ways: Siroheme; sulfate; Spermidine; Succinate; Sucrose; Thiamin; Thymidine; trimethylamine; Trimethylamine N-oxide; Trehalose; uracil; Urea; Uridine; L-valine; Xanthine; Zinc.